One subsystem of bin20.mdl (vicru93/Community-scale-metabolic-modelling-in-AD), a genome-scale metabolic model of an organism or community that the file does not name: 4 reactions and 8 genes.
The model file names no subsystems; reactions are grouped by the subsystem or pathway that their identifiers have in BiGG, VMH, KEGG or MetaCyc, so a group may be only a fragment of its pathway.

reaction | equation | compartment | EC | gene rule | PMID
(S)-methylmalonyl-CoA carboxy-lyase (propanoyl-CoA-forming) | H+ + D-methylmalonyl-CoA -> CO2 + Propionyl-CoA | cytosol | 7.2.4.3, 4.1.1.94, 4.1.1.41 | bin20.fa_assembly.RAST.CDS.821_mRNA and bin20.fa_assembly.RAST.CDS.821 | -
propanoyl-CoA:phosphate propanoyltransferase | Phosphate + Propionyl-CoA <-> CoA + Propionyl phosphate | cytosol | 2.3.1.8, 2.3.1.-, 2.3.1.222 | bin20.fa_assembly.RAST.CDS.1538_mRNA and bin20.fa_assembly.RAST.CDS.1538 | -
aldose reductase (methylglyoxal) | NADPH + H+ + 2-Oxopropanal <-> NADP + Acetol | cytosol | 1.1.1.- | bin20.fa_assembly.RAST.CDS.1072_mRNA and bin20.fa_assembly.RAST.CDS.1072 | -
2-oxobutanoate:ferredoxin 2-oxidoreductase (CoA-propanoylating) | CoA + 2-Oxobutyrate + 2 Oxidizedferredoxin -> CO2 + H+ + Propionyl-CoA + 2 Reducedferredoxin | cytosol | 1.2.7.1, 1.2.7.2 | bin20.fa_assembly.RAST.CDS.1477 and bin20.fa_assembly.RAST.CDS.1477_mRNA | -

Subsystem: Propanoate metabolism